# Cardiolipin Biosynthesis CL(14:1(11Z)/18:0/18:1(9Z)/20:1(13Z)) (PW010258)

Organism: Saccharomyces cerevisiae S288C
Source: YMDB

## Proteins
Probable 1-acyl-sn-glycerol-3-phosphate acyltransferase (SLC1, YDL052C, P33333); Glycerol-3-phosphate O-acyltransferase 1 (GPT1, YBL011W, P32784); Glycerol-3-phosphate O-acyltransferase 2 (GPT2, YKR067W, P36148); Lysophospholipid acyltransferase (ALE1, YOR175C, Q08548); CDP-diacylglycerol--glycerol-3-phosphate 3-phosphatidyltransferase (PGS1, YCL004W, P25578); Phosphatidate cytidylyltransferase (CDS1, YBR029C, P38221); Cardiolipin synthase (CRD1, YDL142C, Q07560); Lipase 5 (TGL5, YOR081C, Q12043); Lipase 4 (TGL4, YKR089C, P36165); Phosphatidylglycerophosphatase GEP4, mitochondrial (GEP4, YHR100C, P38812); Taz1p (N1NWI7); Cld1p (N1P9W4); Mitochondrial distribution and morphology protein 35 (MDM35, YKL053C-A, O60200); Mitochondrial distribution and morphology protein 10 (MDM10, YAL010C, P18409); Maintenance of mitochondrial morphology protein 1 (MMM1, YLL006W, P41800); Mitochondrial distribution and morphology protein 34 (MDM34, YGL219C, P53083); Phosphatidate cytidylyltransferase, mitochondrial (TAM41, YGR046W, P53230); Protein UPS1, mitochondrial (UPS1, YLR193C, Q05776); Lysophosphatidic acid:oleoyl-CoA acyltransferase 1 (LOA1, YPR139C, Q06508); Mitochondrial distribution and morphology protein 12 (MDM12, YOL009C, Q92328)

## Metabolites
Coenzyme A; Glycerol 3-phosphate; Pyrophosphate; LPA(16:0/0:0); Cytidine triphosphate; Palmityl-CoA; Dihydroxyacetone phosphate; Cytidine monophosphate; NADPH; NADP; hexadec-2-enoyl-CoA; palmitoyl-CoA; hydron; water; phosphate; PA(16:0/16:1(9Z)); CL(14:1(11Z)/18:0/18:1(9Z)/20:1(13Z)); 1-MLCL(0:0/16:0/16:0/16:0); 2-MLCL(16:0/16:0/16:0/0:0); CDP-DG(14:1(11Z)/18:0); CDP-DG(18:1(9Z)/20:1(13Z)); PA(14:1(11Z)/18:0); PGP(14:1(11Z)/18:0); PG(14:1(11Z)/18:0); Glycerone phosphate

## Reactions of these enzymes among the pathway's metabolites
1. PA(14:1(11Z)/18:0) + Hydrogen Ion + Cytidine triphosphate => Pyrophosphate + CDP-DG(14:1(11Z)/18:0); enzyme: Phosphatidate cytidylyltransferase (CDS1), Phosphatidate cytidylyltransferase, mitochondrial (TAM41)
2. CDP-DG(14:1(11Z)/18:0) + Glycerol 3-phosphate => PGP(14:1(11Z)/18:0) + Hydrogen Ion + Cytidine monophosphate; enzyme: CDP-diacylglycerol--glycerol-3-phosphate 3-phosphatidyltransferase (PGS1)
3. PGP(14:1(11Z)/18:0) + Water => Phosphate + PG(14:1(11Z)/18:0); enzyme: Phosphatidylglycerophosphatase GEP4, mitochondrial (GEP4)
4. PG(14:1(11Z)/18:0) + CDP-DG(18:1(9Z)/20:1(13Z)) => Cytidine monophosphate + Hydrogen Ion + CL(14:1(11Z)/18:0/18:1(9Z)/20:1(13Z)); enzyme: Cardiolipin synthase (CRD1)
5. CL(14:1(11Z)/18:0/18:1(9Z)/20:1(13Z)) => 1-MLCL(0:0/16:0/16:0/16:0); enzyme: Cld1p (N1P9W4)
6. 2-MLCL(16:0/16:0/16:0/0:0) => CL(14:1(11Z)/18:0/18:1(9Z)/20:1(13Z)); enzyme: Taz1p (N1NWI7)